One subsystem of SRR9219863.asm1 (Gibbons-Lab/2021_microbiome_course_data), a genome-scale metabolic model of an organism or community that the file does not name: 6 reactions and 3 genes.
The model file names no subsystems; reactions are grouped by the subsystem or pathway that their identifiers have in BiGG, VMH, KEGG or MetaCyc, so a group may be only a fragment of its pathway.

reaction | equation | compartment | EC | gene rule | PMID
Arsenite transporter via proton antiport  periplasm | Arsenite [cytosol] + H+ [periplasm] → Arsenite [periplasm] + H+ [cytosol] | several | - | k141_772_27 | -
Cadmium  Cd2  transport out via proton antiport  cytosolexternal | Cadmium [cytosol] + H+ [periplasm] → Cadmium [extracellular space] + H+ [cytosol] | several | - | k141_1155_19 | -
Cadmium  Cd2  transport out via proton antiport  periplasmexternal | Cadmium [periplasm] + H+ [periplasm] → Cadmium [extracellular space] + H+ [cytosol] | several | - | k141_1155_19 | -
Copper  Cu2  transport out via proton antiport  periplasm | Copper [cytosol] + H+ [periplasm] + Potassium [periplasm] → Copper [periplasm] + H+ [cytosol] + Potassium [cytosol] | several | - | k141_1376_3 | -
Zinc  Zn2  transport out via proton antiport  cytosolexternal | H+ [periplasm] + Zinc [cytosol] → H+ [cytosol] + Zinc [extracellular space] | several | - | k141_1155_19 | -
Zinc  Zn2  transport out via proton antiport  periplasmexternal | H+ [periplasm] + Zinc [periplasm] → H+ [cytosol] + Zinc [extracellular space] | several | - | k141_1155_19 | -

Genes: k141_772_27, k141_1155_19, k141_1376_3

Subsystem: Heavy Metal Tolerance